Cardiolipin Biosynthesis CL(12:0/a-17:0/i-17:0/a-25:0) (SMP0192514)

Organism: Homo sapiens
Category: Metabolite Pathway / Metabolic

Summary
Cardiolipin (CL) is an important component of the inner mitochondrial membrane where it constitutes about 20% of the total lipid composition. It is essential for the optimal function of numerous enzymes that are involved in mitochondrial energy metabolism (Wikipedia). Cardiolipin biosynthesis occurs mainly in the mitochondria, but there also exists an alternative synthesis route for CDP-diacylglycerol that takes place in the endoplasmic reticulum. This second route may supplement this pathway. All membrane-localized enzymes are coloured dark green in the image. First, dihydroxyacetone phosphate (or glycerone phosphate) from glycolysis is used by the cytosolic enzyme glycerol-3-phosphate dehydrogenase [NAD(+)] to synthesize sn-glycerol 3-phosphate. Second, the mitochondrial outer membrane enzyme glycerol-3-phosphate acyltransferase esterifies an acyl-group to the sn-1 position of sn-glycerol 3-phosphate to form 1-acyl-sn-glycerol 3-phosphate (lysophosphatidic acid or LPA). Third, the enzyme 1-acyl-sn-glycerol-3-phosphate acyltransferase converts LPA into phosphatidic acid (PA or 1,2-diacyl-sn-glycerol 3-phosphate) by esterifying an acyl-group to the sn-2 position of the glycerol backbone. PA is then transferred to the inner mitochondrial membrane to continue cardiolipin synthesis. Fourth, magnesium-dependent phosphatidate cytidylyltransferase catalyzes the conversion of PA into CDP-diacylglycerol. Fifth, CDP-diacylglycerol--glycerol-3-phosphate 3-phosphatidyltransferase synthesizes phosphatidylglycerophosphate (PGP). Sixth, phosphatidylglycerophosphatase and protein-tyrosine phosphatase dephosphorylates PGP to form phosphatidylglycerol (PG). Last, cardiolipin synthase catalyzes the synthesis of cardiolipin by transferring a phosphatidyl group from a second CDP-diacylglycerol to PG. It requires a divalent metal cation cofactor.

Reactions among these elements
1. Dihydroxyacetone phosphate + NADH => Glycerol 3-phosphate + NAD; enzyme: Glycerol-3-phosphate dehydrogenase [NAD(+)], cytoplasmic (GPD1)
2. Lauroyl-CoA + Glycerol 3-phosphate => Coenzyme A + LysoPA(12:0/0:0); enzyme: Glycerol-3-phosphate acyltransferase (GPAM), glycerol-3-phosphate acyltransferase

Proteins
Glycerol-3-phosphate dehydrogenase [NAD(+)], cytoplasmic (GPD1, P21695); 1-Acyl-sn-glycerol-3-phosphate acyltransferase epsilon (AGPAT5, Q9NUQ2); Phosphatidate cytidylyltransferase 2 (CDS2, O95674); CDP-diacylglycerol--glycerol-3-phosphate 3-phosphatidyltransferase, mitochondrial (PGS1, Q32NB8); Phosphatidylglycerophosphatase and protein-tyrosine phosphatase 1 (PTPMT1, Q8WUK0); Cardiolipin synthase (CRLS1, Q9UJA2); Glycerol-3-phosphate acyltransferase

Genes in the diagram
GPAM

Metabolites
Anteisoheptadecanoyl-CoA; CDP-DG(i-17:0/a-25:0); Coenzyme A; Cytidine monophosphate; Cytidine triphosphate; Dihydroxyacetone phosphate; Glycerol 3-phosphate; Hydrogen Ion; Lauroyl-CoA; LysoPA(12:0/0:0); NAD; NADH; PG(16:0/16:0); Phosphate; Pyrophosphate; Water

References
PMID 16678169, PMID 21173190, PMID 22409430, PMID 16460752, PMID 24549054, PMID 7772607, PMID 14702039, PMID 17974005